Transport, nuclear in Homo sapiens
Subsystem of Th2_Cell_SpecificModel (HelikarLab/COMO), a genome-scale metabolic model of Homo sapiens. It holds 43 reactions and 2 genes.

1. Transport of GABA
   4-Aminobutanoate [cytoplasm] -> 4-Aminobutanoate [nucleus]
   Note: added during gap-filling, required for GABA role in cell proliferation.

2. ATP Diffusion in Nucleus
   ATP [cytoplasm] <-> ATP [nucleus]

3. Biotin Transport, Nuclear
   Biotin [cytoplasm] <-> Biotin [nucleus]

4. Ceramide Transport Protei
   N-Acylsphingosine [cytoplasm] <-> N-Acylsphingosine [nucleus]

5. Transport of CTP (Diffusion), Nuclear
   Cytidine-5'-Triphosphate [cytoplasm] <-> Cytidine-5'-Triphosphate [nucleus]

6. DATP Diffusion in Nucleus
   Deoxyadenosine Triphosphate [cytoplasm] <-> Deoxyadenosine Triphosphate [nucleus]

7. DCTP Diffusion in Nucleus
   Deoxycytidine-5'-Triphosphate [cytoplasm] <-> Deoxycytidine-5'-Triphosphate [nucleus]

8. DGTP Diffusion in Nucleus
   Deoxyguanosine-5'-Triphosphate [cytoplasm] <-> Deoxyguanosine-5'-Triphosphate [nucleus]

9. Transport of dIDP, Nuclear
   Deoxyinosine-5'-Diphosphate [cytoplasm] <-> Deoxyinosine-5'-Diphosphate [nucleus]

10. Transport of dITP, Nuclear
   Deoxyinosine-5'-Triphosphate [cytoplasm] <-> Deoxyinosine-5'-Triphosphate [nucleus]

11. Transport of DNAD, Nuclear through Pore
   Deamino-Nad+ [cytoplasm] <-> Deamino-Nad+ [nucleus]

12. Transport of dTDP, Nuclear
   Deoxythymidine-5'-Diphosphate [cytoplasm] <-> Deoxythymidine-5'-Diphosphate [nucleus]

13. Transport of dTTP, Nuclear
   Deoxythymidine-5'-Triphosphate [cytoplasm] <-> Deoxythymidine-5'-Triphosphate [nucleus]

14. Transport of dUDP, Nuclear
   Deoxyuridine-5'-Diphosphate [cytoplasm] <-> Deoxyuridine-5'-Diphosphate [nucleus]

15. Transport of dUMP, Nuclear
   Deoxyuridine-5'-Monophosphate [cytoplasm] <-> Deoxyuridine-5'-Monophosphate [nucleus]

16. Galactocerebroside Intracellular Transport
   D-Galactosyl-N-Acylsphingosine [cytoplasm] <-> D-Galactosyl-N-Acylsphingosine [nucleus]

17. Hydrogen Peroxide Nuclear Transport
   Hydrogen Peroxide [cytoplasm] <-> Hydrogen Peroxide [nucleus]

18. H2O Transport, Nuclear
   H2O [nucleus] <-> H2O [cytoplasm]

19. HMR 1095
   H+ [cytoplasm] <-> H+ [nucleus]

20. HMR 6617
   Reduced Thioredoxin [cytoplasm] <-> Reduced Thioredoxin [nucleus]

21. HMR 6619
   Oxidized Thioredoxin [cytoplasm] <-> Oxidized Thioredoxin [nucleus]

22. HMR 8476
   Deoxycytidine [cytoplasm] <-> Deoxycytidine [nucleus]
   Genes: SLC29A1 or SLC29A2

23. 4-Hydroxyretinoic Acid Transport, Nuclear
   4 Hydroxy Retinoic Acid [cytoplasm] <-> 4 Hydroxy Retinoic Acid [nucleus]

24. Transport of IDP, Nuclear
   Inosine-5'-Diphosphate [cytoplasm] <-> Inosine-5'-Diphosphate [nucleus]

25. Transport of ITP, Nuclear
   Iinosine-5'-Triphosphate [cytoplasm] <-> Iinosine-5'-Triphosphate [nucleus]

26. Inositol Hexakisphosphate Nuclear Transport (Diffusion)
   Myo-Inositol Hexakisphosphate [cytoplasm] <-> Myo-Inositol Hexakisphosphate [nucleus]

27. Transport of NAD, Nuclear Through Pores
   NAD+ [nucleus] <-> NAD+ [cytoplasm]

28. Transport of Nicotinate D-Ribonucleotide, Nuclear through Pore
   Nicotinate D-Ribonucleotide [cytoplasm] <-> Nicotinate D-Ribonucleotide [nucleus]

29. Transport of Nicotinamide Ribotide, Nuclear through Pore
   Nicotinamide Ribotide [cytoplasm] <-> Nicotinamide Ribotide [nucleus]

30. Transport of peroxide Anion via Diffusion, Nuclear
   Superoxide [cytoplasm] <-> Superoxide [nucleus]

31. Transport of Oxygen, Nuclear
   Oxygen [cytoplasm] <-> Oxygen [nucleus]

32. 4-Oxo-Retinoic Acid Transport, Nuclear
   4-Oxo-13-Cis-Retinoate [cytoplasm] <-> 4-Oxo-13-Cis-Retinoate [nucleus]

33. 13-Cis-4-Oxo-Retinoic Acid Transport, Nuclear
   13-Cis-Oxo-Retinoic Acid [cytoplasm] <-> 13-Cis-Oxo-Retinoic Acid [nucleus]

34. Phosphatidylinositol Nuclear Transport (Diffusion)
   1-Phosphatidyl-1D-Myo-Inositol [cytoplasm] <-> 1-Phosphatidyl-1D-Myo-Inositol [nucleus]

35. Phosphatidylinositol 4, 5-Bisphosphate Nuclear Transport (Diffusion)
   Phosphatidylinositol 4,5-Bisphosphate [cytoplasm] <-> Phosphatidylinositol 4,5-Bisphosphate [nucleus]

36. Phosphatidylinositol 4-Phosphate Nuclear Transport (Diffusion)
   1-Phosphatidyl-1D-Myo-Inositol 4-Phosphate [cytoplasm] <-> 1-Phosphatidyl-1D-Myo-Inositol 4-Phosphate [nucleus]

37. Phosphate Transport, Nuclear
   Orthophosphate [nucleus] <-> Orthophosphate [cytoplasm]

38. 5-Diphosphatidylinositol Pentakisphosphate Nuclear Transport (Diffusion)
   5-Diphosphoinositol Pentakisphosphate [cytoplasm] <-> 5-Diphosphoinositol Pentakisphosphate [nucleus]

39. Transport Reaction
   Diphosphate [cytoplasm] <-> Diphosphate [nucleus]

40. Retinoate Transport, Nuclear
   All-Trans-Retinoate [cytoplasm] <-> All-Trans-Retinoate [nucleus]

41. 13-Cis-Retinoic Acid Transport, Nuclear
   13-Cis-Retinoate [cytoplasm] <-> 13-Cis-Retinoate [nucleus]

42. UDPgalactose Transport (Nuclear)
   Uridine-5'-Diphosphate-D-Galactose [cytoplasm] -> Uridine-5'-Diphosphate-D-Galactose [nucleus]

43. UTP Diffusion in Nucleus
   Uridine-5'-TrIphosphate [cytoplasm] <-> Uridine-5'-TrIphosphate [nucleus]

Genes: SLC29A1, SLC29A2